One subsystem of Path2Models BMID000000141853, a genome-scale metabolic model of Salmonella enterica subsp. enterica serovar Typhimurium str. T000240: 105 reactions and 143 genes.
The model assigns no subsystems; reactions are grouped by the KEGG pathway of their KEGG reaction, so a group may be only a fragment of its pathway. Arrows are two-way because the pipeline did not curate directions.

1. ATP:pyruvate 2-O-phosphotransferase, EC 2.7.1.40
   pyruvate + ATP ⇌ H(+) + ADP + phosphoenolpyruvate  (intracellular)
   Genes: STMDT12_C13940 or STMDT12_C19130 or STMDT12_C25440 or STMDT12_C13660 or MetaCyc_GH9O_1276_MONOMER or MetaCyc_GH9O_1948_MONOMER

2. GTP:pyruvate 2-O-phosphotransferase, EC 2.7.1.40
   H(+) + pyruvate + GTP ⇌ H(+) + GDP(2-) + phosphoenolpyruvate  (intracellular)
   Genes: STMDT12_C13940 or STMDT12_C19130 or STMDT12_C25440

3. 2'-Deoxyguanosine 5'-diphosphate:oxidized-thioredoxin 2'-oxidoreductase, EC 1.17.4.1
   thioredoxin + GDP(2-) ⇌ thioredoxin disulfide + H2O + dGDP  (intracellular)
   Genes: STMDT12_C22980 or STMDT12_C22990 or STMDT12_C28610 or STMDT12_C28620 or MetaCyc_GH9O_705_MONOMER or MetaCyc_GH9O_706_MONOMER or MetaCyc_GH9O_3479_MONOMER or MetaCyc_GH9O_3480_MONOMER

4. ATP:dGMP phosphotransferase, EC 2.7.4.12, 2.7.4.8
   dGDP + ADP ⇌ ATP + dGMP(2-)  (intracellular)
   Genes: STMDT12_C37970

5. 2'-Deoxyguanosine 5'-monophosphate phosphohydrolase, EC 3.1.3.2, 3.1.3.31, 3.1.3.5, 3.1.3.6, 3.6.1.11
   H2O + dGMP(2-) ⇌ 2'-deoxyguanosine + phosphate  (intracellular)
   Genes: STMDT12_C05580 or STMDT12_C23530 or STMDT12_C29760 or STMDT12_C46840

6. Deoxyguanosine:orthophosphate ribosyltransferase, EC 2.4.2.1, 2.4.2.4
   guanine + 2-deoxy-alpha-D-ribose 1-phosphate(2-) ⇌ 2'-deoxyguanosine + phosphate  (intracellular)
   Genes: STMDT12_C46950

7. dGTP triphosphohydrolase, EC 3.1.5.1
   H2O + dGTP(3-) ⇌ H(+) + triphosphate(4-) + 2'-deoxyguanosine  (intracellular)
   Genes: STMDT12_C02090 or MetaCyc_GH9O_265_MONOMER

8. ATP:deoxyguanosine 5'-phosphotransferase, EC 2.7.1.113, 2.7.1.74
   H(+) + dGMP(2-) + ADP ⇌ ATP + 2'-deoxyguanosine  (intracellular)
   Genes: STMDT12_C05580 or STMDT12_C23530 or STMDT12_C29760 or STMDT12_C46840

9. 2'-Deoxyguanosine 5'-triphosphate diphosphohydrolase, EC 3.5.4.25, 3.6.1.-, 3.6.1.19, 3.6.1.23, 3.6.1.55, 3.6.1.56
   H2O + dGTP(3-) ⇌ H(+) + diphosphate(3-) + dGMP(2-)  (intracellular)
   Genes: STMDT12_C31560

10. 5-phosphoribosylamine:diphosphate phospho-alpha-D-ribosyltransferase (glutamate-amidating), EC 2.4.2.14
   H2O + L-glutamine zwitterion + 5-phosphoribosyl diphosphate ⇌ diphosphate(3-) + 5-phosphonato-D-ribosylaminium(1-) + L-glutamate  (intracellular)
   Genes: STMDT12_C23840 or MetaCyc_GH9O_607_MONOMER

11. Xanthosine-5'-phosphate:L-glutamine amido-ligase (AMP-forming), EC 6.3.4.1, 6.3.5.2
   H2O + 5'-xanthylate(2-) + ATP + L-glutamine zwitterion ⇌ 2 H(+) + diphosphate(3-) + GMP(3-) + AMP + L-glutamate  (intracellular)
   Genes: STMDT12_C24560 or STMDT12_C25270 or MetaCyc_GH9O_433_MONOMER or MetaCyc_GH9O_515_MONOMER or MetaCyc_GH9O_1518_MONOMER

12. 5'-Phosphoribosylformylglycinamide:L-glutamine amido-ligase (ADP-forming), EC 6.3.5.3
   H2O + ATP + L-glutamine zwitterion + N(2)-formyl-N(1)-(5-phospho-D-ribosyl)glycinamide(2-) ⇌ H(+) + 2-(Formamido)-N1-(5-prime-phosphoribosyl)acetamidine + ADP + L-glutamate + phosphate  (intracellular)
   Genes: STMDT12_C25850 or MetaCyc_GH9O_359_MONOMER

13. 2-(Formamido)-N1-(5-phosphoribosyl)acetamidine cyclo-ligase (ADP-forming), EC 6.3.3.1
   H(+) + ATP + 2-(Formamido)-N1-(5-prime-phosphoribosyl)acetamidine ⇌ H(+) + 5-amino-1-(5-phosphonato-D-ribosyl)imidazol-3-ium + ADP + phosphate  (intracellular)
   Genes: STMDT12_C25180 or MetaCyc_GH9O_443_MONOMER

14. 5-amino-1-(5-phospho-D-ribosyl)imidazole:carbon-dioxide ligase (ADP-forming), EC 6.3.4.18
   2 H(+) + 5-carboxylatoamino-1-(5-O-phosphonato-D-ribosyl)imidazole(3-) + ADP + phosphate ⇌ ATP + 5-amino-1-(5-phosphonato-D-ribosyl)imidazol-3-ium + bicarbonate  (intracellular)
   Genes: STMDT12_C05970 or MetaCyc_GH9O_3024_MONOMER

15. 1-(5-phospho-D-ribosyl)-5-amino-4-imidazolecarboxylate carboxy-lyase, EC 4.1.1.21
   2 H(+) + 5-amino-1-(5-phosphonato-D-ribosyl)imidazole-4-carboxylate ⇌ CO(2) + 5-amino-1-(5-phosphonato-D-ribosyl)imidazol-3-ium  (intracellular)
   Genes: MetaCyc_GH9O_3023_MONOMER or MetaCyc_GH9O_3024_MONOMER

16. allantoate amidinohydrolase (decarboxylating), EC 3.5.3.9
   2 H(+) + H2O + allantoate ⇌ CO(2) + NH4(+) + (S)-2-ureidoglycine  (intracellular)
   Genes: STMDT12_C05910 or MetaCyc_GH9O_3030_MONOMER

17. Ureidoglycine aminohydrolase, EC 3.5.3.-, 3.5.3.9
   H2O + (S)-2-ureidoglycine ⇌ NH4(+) + (-)-ureidoglycolate  (intracellular)
   Genes: STMDT12_C05900 or MetaCyc_GH9O_3031_MONOMER

18. Deoxyadenosine aminohydrolase, EC 3.5.4.17, 3.5.4.4
   H(+) + H2O + 2'-deoxyadenosine ⇌ NH4(+) + 2'-deoxyinosine  (intracellular)
   Genes: STMDT12_C14770 or MetaCyc_GH9O_1854_MONOMER

19. Deoxyinosine:orthophosphate ribosyltransferase, EC 2.4.2.1, 2.4.2.4
   hypoxanthine + 2-deoxy-alpha-D-ribose 1-phosphate(2-) ⇌ phosphate + 2'-deoxyinosine  (intracellular)
   Genes: STMDT12_C46950

20. Adenosine aminohydrolase, EC 3.5.4.4
   H(+) + H2O + adenosine ⇌ NH4(+) + inosine  (intracellular)
   Genes: STMDT12_C14770 or MetaCyc_GH9O_1854_MONOMER

21. ATP:inosine 5'-phosphotransferase, EC 2.7.1.73
   H(+) + IMP(2-) + ADP ⇌ ATP + inosine  (intracellular)
   Genes: STMDT12_C05540 or MetaCyc_GH9O_3070_MONOMER

22. Inosine 5'-monophosphate phosphohydrolase, EC 3.1.3.1, 3.1.3.31, 3.1.3.5
   inosine + phosphate ⇌ IMP(2-) + H2O  (intracellular)
   Genes: STMDT12_C05580 or STMDT12_C23530 or STMDT12_C29760 or STMDT12_C46840 or MetaCyc_GH9O_3066_MONOMER

23. IMP:L-aspartate ligase (GDP-forming), EC 6.3.4.4
   H(+) + IMP(2-) + L-aspartate(1-) + GTP ⇌ 2 H(+) + GDP(2-) + N(6)-(1,2-dicarboxylatoethyl)-AMP(4-) + phosphate  (intracellular)
   Genes: STMDT12_C44950 or MetaCyc_GH9O_5488_MONOMER

24. N6-(1,2-dicarboxyethyl)AMP AMP-lyase (fumarate-forming), EC 4.3.2.2
   AMP + fumarate(2-) ⇌ N(6)-(1,2-dicarboxylatoethyl)-AMP(4-)  (intracellular)
   Genes: STMDT12_C12510 or MetaCyc_GH9O_2279_MONOMER

25. ATP:GMP phosphotransferase, EC 2.7.4.8
   H(+) + GMP(3-) + ATP ⇌ GDP(2-) + ADP  (intracellular)
   Genes: STMDT12_C37970 or MetaCyc_GH9O_4630_MONOMER

26. guanosine-3',5'-bis(diphosphate) 3'-diphosphohydrolase, EC 3.1.7.2
   H(+) + guanosine 3',5'-bis(diphosphate) + H2O ⇌ diphosphate(3-) + GDP(2-)  (intracellular)
   Genes: STMDT12_C37990 or MetaCyc_GH9O_4632_MONOMER

27. polyribonucleotide:phosphate guanylyltransferase, EC 2.7.7.8
   A 3'-phosphopolynucleotide + phosphate ⇌ GDP(2-) + A 3'-phosphopolynucleotide  (intracellular)
   Genes: STMDT12_C33390

28. polyribonucleotide:phosphate adenylyltransferase, EC 2.7.7.8
   A 3'-phosphopolynucleotide + phosphate ⇌ A 3'-phosphopolynucleotide + ADP  (intracellular)
   Genes: STMDT12_C33390

29. ATP:polynucleotide adenylyltransferase, EC 2.7.7.19, 2.7.7.48, 2.7.7.6
   ATP + A 3'-phosphopolynucleotide ⇌ diphosphate(3-) + A 3'-phosphopolynucleotide  (intracellular)
   Genes: STMDT12_C34690 or STMDT12_C37980 or STMDT12_C42890 or STMDT12_C42900

30. GTP:RNA guanylyltransferase (DNA-directed), EC 2.7.7.48, 2.7.7.6
   A 3'-phosphopolynucleotide + GTP ⇌ diphosphate(3-) + A 3'-phosphopolynucleotide  (intracellular)
   Genes: STMDT12_C34690 or STMDT12_C37980 or STMDT12_C42890 or STMDT12_C42900

31. ATP diphosphate-lyase (cyclizing; 3',5'-cyclic-AMP-forming), EC 4.6.1.1
   ATP ⇌ diphosphate(3-) + 3',5'-cyclic AMP(1-)  (intracellular)
   Genes: STMDT12_C40890 or MetaCyc_GH9O_4878_MONOMER

32. adenosine 3',5'-phosphate 5'-nucleotidohydrolase, EC 3.1.4.17, 3.1.4.53
   H2O + 3',5'-cyclic AMP(1-) ⇌ H(+) + AMP  (intracellular)
   Genes: MetaCyc_GH9O_3964_MONOMER

33. Deoxyadenosine 5'-triphosphate:DNA deoxynucleotidyltransferase (DNA-directed), EC 2.7.7.7
   diphosphate(3-) + DNA ⇌ dATP + DNA  (intracellular)
   Genes: STMDT12_C02320 or STMDT12_C02600 or STMDT12_C05470 or STMDT12_C07090 or STMDT12_C12200 or STMDT12_C19000 or STMDT12_C39980 or STMDT12_C41440 or STMDT12_C46040 or STMDT12_C46820 or STMDT12_L00920

34. 2'-Deoxyadenosine 5'-triphosphate:oxydized-thioredoxin 2'-oxidoreductase, EC 1.17.4.2
   thioredoxin + ATP ⇌ thioredoxin disulfide + H2O + dATP  (intracellular)
   Genes: STMDT12_C45790

35. ATP:dADP phosphotransferase, EC 2.7.4.6
   ATP + dADP ⇌ dATP + ADP  (intracellular)
   Genes: STMDT12_C25440 or STMDT12_C13940 or STMDT12_C19130

36. dATP:pyruvate 2-O-phosphotransferase, EC 2.7.1.40
   pyruvate + dATP ⇌ H(+) + dADP + phosphoenolpyruvate  (intracellular)
   Genes: STMDT12_C13940 or STMDT12_C19130 or STMDT12_C25440

37. 2'-Deoxyadenosine 5'-diphosphate:oxidized-thioredoxin 2'-oxidoreductase, EC 1.17.4.1
   thioredoxin + ADP ⇌ thioredoxin disulfide + H2O + dADP  (intracellular)
   Genes: STMDT12_C22980 or STMDT12_C22990 or STMDT12_C28610 or STMDT12_C28620

38. ATP:dAMP phosphotransferase, EC 2.7.4.11, 2.7.4.3
   dADP + ADP ⇌ ATP + dAMP  (intracellular)
   Genes: STMDT12_C05510

39. 2'-Deoxyadenosine 5'-monophosphate phosphohydrolase, EC 3.1.3.5
   H2O + dAMP ⇌ 2'-deoxyadenosine + phosphate  (intracellular)
   Genes: STMDT12_C05580 or STMDT12_C23530 or STMDT12_C29760 or STMDT12_C46840

40. Deoxyadenosine:orthophosphate ribosyltransferase, EC 2.4.2.1, 2.4.2.4
   adenine + 2-deoxy-alpha-D-ribose 1-phosphate(2-) ⇌ 2'-deoxyadenosine + phosphate  (intracellular)
   Genes: STMDT12_C46950 or MetaCyc_GH9O_532_MONOMER or MetaCyc_GH9O_5740_MONOMER

41. ATP:deoxyadenosine 5'-phosphotransferase, EC 2.7.1.74, 2.7.1.76
   H(+) + dAMP + ADP ⇌ ATP + 2'-deoxyadenosine  (intracellular)
   Genes: STMDT12_C05580 or STMDT12_C23530 or STMDT12_C29760 or STMDT12_C46840

42. 2'-Deoxyguanosine 5'-triphosphate:oxydized-thioredoxin 2'-oxidoreductase, EC 1.17.4.2
   thioredoxin + GTP ⇌ thioredoxin disulfide + H2O + dGTP(3-)  (intracellular)
   Genes: STMDT12_C45790

43. ATP:dGDP phosphotransferase, EC 2.7.4.6
   H(+) + ATP + dGDP ⇌ dGTP(3-) + ADP  (intracellular)
   Genes: STMDT12_C25440 or STMDT12_C13940 or STMDT12_C19130

44. Deoxyguanosine 5'-triphosphate:DNA deoxynucleotidyltransferase (DNA-directed), EC 2.7.7.7
   diphosphate(3-) + DNA ⇌ dGTP(3-) + DNA  (intracellular)
   Genes: STMDT12_C02320 or STMDT12_C02600 or STMDT12_C05470 or STMDT12_C07090 or STMDT12_C12200 or STMDT12_C19000 or STMDT12_C39980 or STMDT12_C41440 or STMDT12_C46040 or STMDT12_C46820 or STMDT12_L00920

45. dGTP:pyruvate 2-O-phosphotransferase, EC 2.7.1.40
   pyruvate + dGTP(3-) ⇌ H(+) + dGDP + phosphoenolpyruvate  (intracellular)
   Genes: STMDT12_C13940 or STMDT12_C19130 or STMDT12_C25440

46. AMP:diphosphate phospho-D-ribosyltransferase, EC 2.4.2.7, 2.4.2.8
   adenine + 5-phosphoribosyl diphosphate ⇌ diphosphate(3-) + AMP  (intracellular)
   Genes: STMDT12_C05460 or MetaCyc_GH9O_3082_MONOMER

47. Xanthosine-5'-phosphate:ammonia ligase (AMP-forming), EC 6.3.4.1, 6.3.5.2
   2 H(+) + diphosphate(3-) + GMP(3-) + AMP ⇌ NH4(+) + 5'-xanthylate(2-) + ATP  (intracellular)
   Genes: STMDT12_C24560 or STMDT12_C25270 or MetaCyc_GH9O_433_MONOMER

48. inosine-5'-phosphate:NADP+ oxidoreductase (aminating), EC 1.6.6.8, 1.7.1.7
   2 H(+) + GMP(3-) + NADPH ⇌ IMP(2-) + NH4(+) + NADP(+)  (intracellular)
   Genes: STMDT12_C01420 or MetaCyc_GH9O_175_MONOMER

49. IMP:NAD+ oxidoreductase, EC 1.1.1.205
   H(+) + NADH(2-) + 5'-xanthylate(2-) ⇌ IMP(2-) + H2O + NAD(+)  (intracellular)
   Genes: STMDT12_C25280 or MetaCyc_GH9O_432_MONOMER

50. IMP:diphosphate phospho-D-ribosyltransferase, EC 2.4.2.8
   hypoxanthine + 5-phosphoribosyl diphosphate ⇌ diphosphate(3-) + IMP(2-)  (intracellular)
   Genes: STMDT12_C01710 or MetaCyc_GH9O_208_MONOMER or MetaCyc_GH9O_3278_MONOMER

51. Inosine 5'-triphosphate pyrophosphohydrolase, EC 3.6.1.-, 3.6.1.19, 3.6.1.8
   H2O + ITP(3-) ⇌ H(+) + diphosphate(3-) + IMP(2-)  (intracellular)
   Genes: STMDT12_C30060 or STMDT12_C31560

52. IMP 1,2-hydrolase (decyclizing), EC 2.1.2.3, 3.5.4.10
   IMP(2-) + H2O ⇌ 5-formamido-1-(5-phospho-D-ribosyl)imidazole-4-carboxamide(2-)  (intracellular)
   Genes: STMDT12_C43130 or MetaCyc_GH9O_5155_MONOMER

53. 10-Formyltetrahydrofolate:5'-phosphoribosyl-5-amino-4-imidazolecarboxamide formyltransferase, EC 2.1.2.3
   10-formyltetrahydrofolate(2-) + 5-amino-1-(5-phospho-D-ribosyl)imidazole-4-carboxamide(2-) ⇌ 5-formamido-1-(5-phospho-D-ribosyl)imidazole-4-carboxamide(2-) + (6S)-5,6,7,8-tetrahydrofolate  (intracellular)
   Genes: STMDT12_C43130 or STMDT12_C19070 or STMDT12_C25190 or MetaCyc_GH9O_5155_MONOMER

54. 5-formaminoimidazole-4-carboxamide-1-beta-D-ribofuranosyl 5'-monophosphate synthetase, EC 6.3.4.-
   ATP + 5-amino-1-(5-phospho-D-ribosyl)imidazole-4-carboxamide(2-) + formate ⇌ 5-formamido-1-(5-phospho-D-ribosyl)imidazole-4-carboxamide(2-) + ADP + phosphate  (intracellular)
   Genes: STMDT12_C43130

55. 10-Formyltetrahydrofolate:5'-phosphoribosylglycinamide formyltransferase, EC 2.1.2.2
   H(+) + N(2)-formyl-N(1)-(5-phospho-D-ribosyl)glycinamide(2-) + (6S)-5,6,7,8-tetrahydrofolate ⇌ 10-formyltetrahydrofolate(2-) + N(1)-(5-phospho-D-ribosyl)glycinamide(1-)  (intracellular)
   Genes: STMDT12_C19070 or STMDT12_C25190 or STMDT12_C43130 or MetaCyc_GH9O_442_MONOMER

56. 5-Phospho-D-ribosylamine:glycine ligase (ADP-forming), EC 6.3.4.13
   H(+) + N(1)-(5-phospho-D-ribosyl)glycinamide(1-) + ADP + phosphate ⇌ glycine + ATP + 5-phosphonato-D-ribosylaminium(1-)  (intracellular)
   Genes: STMDT12_C43120 or MetaCyc_GH9O_5154_MONOMER

57. 5'-Inosinate phosphoribohydrolase, EC 3.2.2.12
   hypoxanthine + D-ribose 5-phosphate ⇌ IMP(2-) + H2O  (intracellular)
   Genes: STMDT12_C01710

58. XMP:pyrophosphate phosphoribosyltransferase, EC 2.4.2.22, 2.4.2.8
   9H-xanthine + 5-phosphoribosyl diphosphate ⇌ diphosphate(3-) + 5'-xanthylate(2-)  (intracellular)
   Genes: STMDT12_C01710 or STMDT12_C03180 or MetaCyc_GH9O_3278_MONOMER

59. GMP:diphosphate 5-phospho-alpha-D-ribosyltransferase, EC 2.4.2.22, 2.4.2.7, 2.4.2.8
   guanine + 5-phosphoribosyl diphosphate ⇌ diphosphate(3-) + GMP(3-)  (intracellular)
   Genes: STMDT12_C01710 or STMDT12_C03180 or STMDT12_C05460 or MetaCyc_GH9O_208_MONOMER or MetaCyc_GH9O_3278_MONOMER

60. Guanosine 5'-monophosphate phosphohydrolase, EC 3.1.3.1, 3.1.3.2, 3.1.3.25, 3.1.3.31, 3.1.3.5, 3.1.3.6, 3.6.1.11
   guanosine + phosphate ⇌ GMP(3-) + H2O  (intracellular)
   Genes: STMDT12_C05580 or STMDT12_C23530 or STMDT12_C29760 or STMDT12_C46840 or MetaCyc_GH9O_3066_MONOMER

61. ATP:guanosine 5'-phosphotransferase, EC 2.7.1.73
   H(+) + GMP(3-) + ADP ⇌ ATP + guanosine  (intracellular)
   Genes: STMDT12_C05540 or MetaCyc_GH9O_3070_MONOMER

62. guanosine:phosphate alpha-D-ribosyltransferase, EC 2.4.2.1, 2.4.2.15
   guanine + alpha-D-ribose 1-phosphate(2-) ⇌ guanosine + phosphate  (intracellular)
   Genes: STMDT12_C46950

63. GTP diphosphohydrolase (diphosphate-forming), EC 3.5.4.25, 3.6.1.19, 3.6.1.55, 3.6.1.8, 3.6.1.9
   H2O + GTP ⇌ H(+) + diphosphate(3-) + GMP(3-)  (intracellular)
   Genes: STMDT12_C30060 or STMDT12_C31560

64. ATP:sulfate adenylyltransferase, EC 2.7.7.4
   H(+) + ATP + sulfate ⇌ diphosphate(3-) + adenosine 5'-phosphosulfate  (intracellular)
   Genes: STMDT12_C29830 or STMDT12_C29840 or MetaCyc_GH9O_3640_MONOMER or MetaCyc_GH9O_3641_MONOMER

65. ATP:adenylylsulfate 3'-phosphotransferase, EC 2.7.1.25
   H(+) + 3'-phosphoadenosine-5'-phosphosulfate + ADP ⇌ adenosine 5'-phosphosulfate + ATP  (intracellular)
   Genes: STMDT12_C29820 or STMDT12_C45320 or MetaCyc_GH9O_3639_MONOMER

66. XTP pyrophosphohydrolase, EC 3.6.1.-, 3.6.1.19
   H(+) + diphosphate(3-) + 5'-xanthylate(2-) ⇌ XTP(3-) + H2O  (intracellular)
   Genes: STMDT12_C31560

67. ATP diphosphohydrolase (diphosphate-forming), EC 3.6.1.8, 6.5.1.1, 6.5.1.3
   H2O + ATP ⇌ H(+) + diphosphate(3-) + AMP  (intracellular)
   Genes: STMDT12_C30060

68. 2'-Deoxyinosine-5'-triphosphate pyrophosphohydrolase, EC 3.6.1.-, 3.6.1.19
   dITP + H2O ⇌ H(+) + diphosphate(3-) + dIMP  (intracellular)
   Genes: STMDT12_C31560

69. GTP diphosphate-lyase (cyclizing; 3',5'-cyclic-GMP-forming), EC 4.6.1.1, 4.6.1.2
   diphosphate(3-) + 3',5'-cyclic GMP(1-) ⇌ GTP  (intracellular)
   Genes: STMDT12_C40890

70. 1-(5'-Phosphoribosyl)-5-amino-4-imidazolecarboxamide:pyrophosphate phosphoribosyltransferase, EC 2.4.2.7
   5-phosphoribosyl diphosphate + 5-amino-4-imidazolecarboxyamide ⇌ diphosphate(3-) + 5-amino-1-(5-phospho-D-ribosyl)imidazole-4-carboxamide(2-)  (intracellular)
   Genes: STMDT12_C05460

71. 1-(5'-Phosphoribosyl)-5-amino-4-(N-succinocarboxamide)-imidazole AMP-lyase, EC 4.3.2.2
   (2S)-2-[5-amino-1-(5-O-phosphonato-beta-D-ribosyl)imidazole-4-carboxamido]succinate ⇌ 5-amino-1-(5-phospho-D-ribosyl)imidazole-4-carboxamide(2-) + fumarate(2-)  (intracellular)
   Genes: STMDT12_C12510 or MetaCyc_GH9O_2279_MONOMER

72. Xanthosine 5'-phosphate phosphohydrolase, EC 3.1.3.5
   H2O + 5'-xanthylate(2-) ⇌ xanthosine + phosphate  (intracellular)
   Genes: STMDT12_C05580 or STMDT12_C23530 or STMDT12_C29760 or STMDT12_C46840 or MetaCyc_GH9O_3066_MONOMER

73. Xanthosine:orthophosphate ribosyltransferase, EC 2.4.2.-, 2.4.2.1
   9H-xanthine + alpha-D-ribose 1-phosphate(2-) ⇌ xanthosine + phosphate  (intracellular)
   Genes: STMDT12_C46950 or STMDT12_C24400 or MetaCyc_GH9O_532_MONOMER or MetaCyc_GH9O_5740_MONOMER

74. (S)-Ureidoglycolate:NAD+ oxidoreductase, EC 1.1.1.154
   H(+) + NADH(2-) + oxalurate ⇌ (-)-ureidoglycolate + NAD(+)  (intracellular)
   Genes: STMDT12_C05920

75. (S)-Ureidoglycolate:NADP+ oxidoreductase, EC 1.1.1.154
   H(+) + oxalurate + NADPH ⇌ (-)-ureidoglycolate + NADP(+)  (intracellular)
   Genes: STMDT12_C05920 or MetaCyc_GH9O_3029_MONOMER

76. (S)-ureidoglycolate amidohydrolase (decarboxylating), EC 3.5.3.19
   2 H(+) + H2O + (-)-ureidoglycolate ⇌ CO(2) + 2 NH4(+) + glyoxylate  (intracellular)
   Genes: STMDT12_C05800 or MetaCyc_GH9O_3042_MONOMER

77. ATP:carbamate phosphotransferase, EC 2.7.2.2
   2 H(+) + carbamoyl phosphate(2-) + ADP ⇌ CO(2) + NH4(+) + ATP  (intracellular)
   Genes: STMDT12_C05960 or STMDT12_C45940 or MetaCyc_GH9O_3025_MONOMER or MetaCyc_GH9O_5610_MONOMER

78. (S)-ureidoglycolate urea-lyase (glyoxylate-forming), EC 4.3.2.3
   urea + glyoxylate ⇌ (-)-ureidoglycolate  (intracellular)
   Genes: MetaCyc_GH9O_3042_MONOMER

79. Allantoate amidinohydrolase, EC 3.5.3.4
   H2O + allantoate ⇌ urea + (-)-ureidoglycolate  (intracellular)

80. ATP:GDP phosphotransferase, EC 2.7.4.6, 2.7.4.8
   H(+) + GTP + ADP ⇌ ATP + GDP(2-)  (intracellular)
   Genes: STMDT12_C25440 or STMDT12_C13940 or STMDT12_C19130

81. GTP phosphohydrolase, EC 3.6.1.15, 3.6.1.3, 3.6.1.5, 3.6.5.-, 3.6.5.1, 3.6.5.2, 3.6.5.3, 3.6.5.4, 3.6.5.5, 3.6.5.6, 3.6.5.n1
   H(+) + H2O + GTP ⇌ H(+) + GDP(2-) + phosphate  (intracellular)
   Genes: MetaCyc_GH9O_4108_MONOMER or MetaCyc_GH9O_5484_MONOMER or MetaCyc_GH9O_5223_MONOMER

82. inosine:phosphate alpha-D-ribosyltransferase, EC 2.4.2.1, 2.4.2.15, 2.4.2.44
   hypoxanthine + alpha-D-ribose 1-phosphate(2-) ⇌ inosine + phosphate  (intracellular)
   Genes: STMDT12_C46950

83. ATP:D-ribose-5-phosphate diphosphotransferase, EC 2.7.6.1
   H(+) + AMP + 5-phosphoribosyl diphosphate ⇌ ATP + D-ribose 5-phosphate  (intracellular)
   Genes: STMDT12_C18010 or MetaCyc_GH9O_1444_MONOMER

84. D-Ribose 1,5-phosphomutase, EC 5.4.2.2, 5.4.2.7
   alpha-D-ribose 1-phosphate(2-) ⇌ D-ribose 5-phosphate  (intracellular)
   Genes: STMDT12_C46940 or STMDT12_C07540 or MetaCyc_GH9O_5738_MONOMER

85. AMP phosphoribohydrolase, EC 3.2.2.4
   adenine + D-ribose 5-phosphate ⇌ AMP + H2O  (intracellular)
   Genes: STMDT12_C20340 or MetaCyc_GH9O_1094_MONOMER

86. ADP-ribose ribophosphohydrolase, EC 3.6.1.-, 3.6.1.13, 3.6.1.21, 3.6.1.53
   H2O + ADP-D-ribose ⇌ 2 H(+) + AMP + D-ribose 5-phosphate  (intracellular)
   Genes: STMDT12_C32410 or STMDT12_C35490 or MetaCyc_GH9O_3966_MONOMER or MetaCyc_GH9O_4336_MONOMER

87. 1-(5-Phosphoribosyl)-5-amino-4-carboxyimidazole:L-aspartate ligase (ADP-forming), EC 6.3.2.6
   H(+) + (2S)-2-[5-amino-1-(5-O-phosphonato-beta-D-ribosyl)imidazole-4-carboxamido]succinate + ADP + phosphate ⇌ ATP + L-aspartate(1-) + 5-amino-1-(5-phosphonato-D-ribosyl)imidazole-4-carboxylate  (intracellular)
   Genes: STMDT12_C25060 or MetaCyc_GH9O_460_MONOMER

88. 5-carboxyamino-1-(5-phospho-D-ribosyl)imidazole carboxymutase, EC 5.4.99.18
   5-amino-1-(5-phosphonato-D-ribosyl)imidazole-4-carboxylate ⇌ 5-carboxylatoamino-1-(5-O-phosphonato-D-ribosyl)imidazole(3-)  (intracellular)
   Genes: STMDT12_C05980 or MetaCyc_GH9O_3023_MONOMER

89. ATP:ADP phosphatransferase, EC 2.4.2.12, 2.7.4.6, 3.6.4.10
   ATP + ADP ⇌ ATP + ADP  (intracellular)
   Genes: STMDT12_C25440 or STMDT12_C13940 or STMDT12_C19130

90. ATP:AMP phosphotransferase, EC 2.7.4.3
   AMP + ATP ⇌ 2 ADP  (intracellular)
   Genes: STMDT12_C05510 or MetaCyc_GH9O_3074_MONOMER

91. ATP:IDP phosphotransferase, EC 2.7.4.6
   H(+) + ATP + IDP ⇌ ITP(3-) + ADP  (intracellular)
   Genes: STMDT12_C25440

92. Allantoin amidohydrolase, EC 3.5.2.5
   H2O + Allantoin ⇌ H(+) + allantoate  (intracellular)
   Genes: STMDT12_C05870 or MetaCyc_GH9O_3034_MONOMER

93. 5-hydroxyisourate amidohydrolase, EC 3.5.2.17
   H(+) + 5-hydroxy-2-oxo-4-ureido-2,5-dihydro-1H-imidazole-5-carboxylate ⇌ 5-hydroxyisouric acid + H2O  (intracellular)
   Genes: STMDT12_C11160

94. guanosine 3'-diphosphate 5'-triphosphate 5'-phosphohydrolase, EC 3.6.1.11, 3.6.1.40
   2 H(+) + guanosine 3',5'-bis(diphosphate) + phosphate ⇌ H(+) + guanosine 3'-diphosphate 5'-triphosphate + H2O  (intracellular)
   Genes: STMDT12_C25210 or STMDT12_C40680 or MetaCyc_GH9O_4849_MONOMER

95. ATP:GTP 3'-diphosphotransferase, EC 2.7.6.5
   H(+) + AMP + guanosine 3'-diphosphate 5'-triphosphate ⇌ ATP + GTP  (intracellular)
   Genes: STMDT12_C30090 or MetaCyc_GH9O_3668_MONOMER or MetaCyc_GH9O_4632_MONOMER

96. P1,P4-bis(5'-adenosyl)-tetraphosphate nucleotidebisphosphohydrolase, EC 3.6.1.41
   2 H(+) + 2 ADP ⇌ P(1),P(4)-bis(5'-adenosyl) tetraphosphate(4-) + H2O  (intracellular)
   Genes: STMDT12_C00890 or MetaCyc_GH9O_112_MONOMER

97. 2',3'-Cyclic GMP 3'-nucleotidohydrolase, EC 3.1.4.16
   H2O + 2',3'-cyclic GMP ⇌ H(+) + 3'-GMP  (intracellular)
   Genes: STMDT12_C45310

98. 2',3'-Cyclic AMP 3'-nucleotidohydrolase, EC 3.1.4.16
   H2O + 2',3'-cyclic AMP ⇌ H(+) + 3'-AMP  (intracellular)
   Genes: STMDT12_C45310

99. ATP phosphohydrolase, EC 3.6.3.6
   H2O + ATP ⇌ H(+) + ADP + phosphate  (intracellular)
   Genes: STMDT12_C30060 or MetaCyc_GH9O_2479_MONOMER or MetaCyc_GH9O_865_MONOMER or MetaCyc_GH9O_4813_MONOMER or MetaCyc_GH9O_5479_MONOMER

100. ATP:dIDP phosphotransferase, EC 2.7.4.6
   dIDP + ATP ⇌ dITP + ADP  (intracellular)
   Genes: STMDT12_C25440

101. ATP:adenosine 5'-phosphotransferase, EC 2.7.1.20, 2.7.1.74
   H(+) + AMP + ADP ⇌ adenosine + ATP  (intracellular)
   Genes: STMDT12_C05580 or STMDT12_C23530 or STMDT12_C29760 or STMDT12_C46840

102. Adenosine 5'-monophosphate phosphohydrolase, EC 3.1.3.1, 3.1.3.2, 3.1.3.31, 3.1.3.5, 3.1.3.6, 3.6.1.11, 3.6.1.5, 3.6.1.9
   adenosine + phosphate ⇌ AMP + H2O  (intracellular)
   Genes: STMDT12_C05580 or STMDT12_C23530 or STMDT12_C29760 or STMDT12_C46840 or MetaCyc_GH9O_3066_MONOMER

103. Adenosine:phosphate alpha-D-ribosyltransferase, EC 2.4.2.1, 2.4.2.28
   adenosine + phosphate ⇌ adenine + alpha-D-ribose 1-phosphate(2-)  (intracellular)
   Genes: STMDT12_C46950 or MetaCyc_GH9O_532_MONOMER or MetaCyc_GH9O_5740_MONOMER

104. Adenosine ribohydrolase, EC 3.2.2.1, 3.2.2.7, 3.2.2.8
   H2O + adenosine ⇌ adenine + beta-D-ribose  (intracellular)
   Genes: STMDT12_C46950

105. Carbamoyl-phosphate:oxamate carbamoyltransferase, EC 2.1.3.5
   oxalurate + phosphate ⇌ carbamoyl phosphate(2-) + oxamate  (intracellular)

Genes: STMDT12_C13940, STMDT12_C19130, STMDT12_C25440, STMDT12_C13660, MetaCyc_GH9O_1276_MONOMER, MetaCyc_GH9O_1948_MONOMER, STMDT12_C18010, MetaCyc_GH9O_1444_MONOMER, STMDT12_C46940, STMDT12_C07540, MetaCyc_GH9O_5738_MONOMER, STMDT12_C22980, STMDT12_C22990, STMDT12_C28610, STMDT12_C28620, MetaCyc_GH9O_705_MONOMER, MetaCyc_GH9O_706_MONOMER, MetaCyc_GH9O_3479_MONOMER, MetaCyc_GH9O_3480_MONOMER, STMDT12_C05900, MetaCyc_GH9O_3031_MONOMER, STMDT12_C05910, MetaCyc_GH9O_3030_MONOMER, STMDT12_C05920, MetaCyc_GH9O_3029_MONOMER, STMDT12_C23840, MetaCyc_GH9O_607_MONOMER, STMDT12_C43120, MetaCyc_GH9O_5154_MONOMER, STMDT12_C19070, STMDT12_C25190, STMDT12_C43130, MetaCyc_GH9O_442_MONOMER, STMDT12_C25180, MetaCyc_GH9O_443_MONOMER, MetaCyc_GH9O_5155_MONOMER, STMDT12_C12510, MetaCyc_GH9O_2279_MONOMER, STMDT12_C25060, MetaCyc_GH9O_460_MONOMER, STMDT12_C33390, STMDT12_C40890, MetaCyc_GH9O_4878_MONOMER, STMDT12_C34690, STMDT12_C37980, STMDT12_C42890, STMDT12_C42900, STMDT12_C45790, STMDT12_C02320, STMDT12_C02600, STMDT12_C05470, STMDT12_C07090, STMDT12_C12200, STMDT12_C19000, STMDT12_C39980, STMDT12_C41440, STMDT12_C46040, STMDT12_C46820, STMDT12_L00920, STMDT12_C05510, MetaCyc_GH9O_3074_MONOMER, STMDT12_C44950, MetaCyc_GH9O_5488_MONOMER, STMDT12_C05580, STMDT12_C23530, STMDT12_C29760, STMDT12_C46840, MetaCyc_GH9O_3066_MONOMER, STMDT12_C05460, MetaCyc_GH9O_3082_MONOMER, STMDT12_C14770, MetaCyc_GH9O_1854_MONOMER, STMDT12_C46950, STMDT12_C20340, MetaCyc_GH9O_1094_MONOMER, STMDT12_C24400, MetaCyc_GH9O_532_MONOMER, MetaCyc_GH9O_5740_MONOMER, STMDT12_C05540, MetaCyc_GH9O_3070_MONOMER, STMDT12_C01420, MetaCyc_GH9O_175_MONOMER, STMDT12_C25280, MetaCyc_GH9O_432_MONOMER, STMDT12_C24560, STMDT12_C25270, MetaCyc_GH9O_433_MONOMER, MetaCyc_GH9O_515_MONOMER, MetaCyc_GH9O_1518_MONOMER, STMDT12_C01710, MetaCyc_GH9O_208_MONOMER, MetaCyc_GH9O_3278_MONOMER, STMDT12_C03180, STMDT12_C37970, MetaCyc_GH9O_4630_MONOMER, STMDT12_C05870, MetaCyc_GH9O_3034_MONOMER, STMDT12_C05800, MetaCyc_GH9O_3042_MONOMER, STMDT12_C11160, STMDT12_C37990, MetaCyc_GH9O_4632_MONOMER, STMDT12_C25210, STMDT12_C40680, MetaCyc_GH9O_4849_MONOMER, STMDT12_C30090, MetaCyc_GH9O_3668_MONOMER, STMDT12_C00890, MetaCyc_GH9O_112_MONOMER, STMDT12_C29830, STMDT12_C29840, MetaCyc_GH9O_3640_MONOMER, MetaCyc_GH9O_3641_MONOMER, STMDT12_C29820, STMDT12_C45320, MetaCyc_GH9O_3639_MONOMER, STMDT12_C25850, MetaCyc_GH9O_359_MONOMER, STMDT12_C30060, STMDT12_C31560, STMDT12_C45310, STMDT12_C02090, MetaCyc_GH9O_265_MONOMER, MetaCyc_GH9O_2479_MONOMER, MetaCyc_GH9O_865_MONOMER, MetaCyc_GH9O_4813_MONOMER, MetaCyc_GH9O_5479_MONOMER, STMDT12_C32410, STMDT12_C35490, MetaCyc_GH9O_3966_MONOMER, MetaCyc_GH9O_4336_MONOMER, STMDT12_C05960, STMDT12_C45940, MetaCyc_GH9O_3025_MONOMER, MetaCyc_GH9O_5610_MONOMER, STMDT12_C05970, MetaCyc_GH9O_3024_MONOMER, STMDT12_C05980, MetaCyc_GH9O_3023_MONOMER, MetaCyc_GH9O_3964_MONOMER, MetaCyc_GH9O_4108_MONOMER, MetaCyc_GH9O_5484_MONOMER, MetaCyc_GH9O_5223_MONOMER

Subsystem: Purine metabolism